Path2Models BMID000000140469: Sesquiterpenoid and triterpenoid biosynthesis
Organism: Synechocystis sp. PCC 6803
4 reactions and 3 genes.
The model assigns no subsystems; reactions are grouped by the KEGG pathway of their KEGG reaction, so a group may be only a fragment of its pathway. Arrows are two-way because the pipeline did not curate directions.

1. farnesyl-diphosphate:farnesyl-diphosphate farnesyltransferase, EC 2.5.1.-, 2.5.1.103, 2.5.1.21, 2.5.1.96
   2 Farnesyl diphosphate <-> diphosphate(3-) + presqualene diphosphate  (intracellular)
   Genes: sll0513

2. presqualene-diphosphate diphosphate-lyase (reducing, squalene-forming), EC 1.3.1.-, 1.3.1.96, 2.5.1.21
   H(+) + presqualene diphosphate + NADPH <-> diphosphate(3-) + squalene + NADP(+)  (intracellular)
   Genes: sll0513

3. squalene mutase (cyclizing), EC 5.4.99.17
   squalene <-> hop-22(29)-ene  (intracellular)
   Genes: slr2089 or MetaCyc_GJOT_1418_MONOMER

4. squalene mutase (cyclizing), EC 4.2.1.129, 5.4.99.17
   H2O + squalene <-> hopan-22-ol  (intracellular)
   Genes: slr2089